KBase model GCF_000756615.1: Citric Acid Cycle
Organism: Paenibacillus durus
3 reactions and 5 genes.
The model file names no subsystems; reactions are grouped by the subsystem or pathway that their identifiers have in BiGG, VMH, KEGG or MetaCyc, so a group may be only a fragment of its pathway.

1. fumarate reductase, EC 1.3.99.1
   Fumarate + 2-Demethylmenaquinol 8 ⇌ Succinate + 2-Demethylmenaquinone 8  (cytosol)
   Genes: PDUR_RS21030 or (PDUR_RS21035 and PDUR_RS03850) or (PDUR_RS21025 and PDUR_RS21030)

2. fumarate reductase, EC 1.3.99.1
   Fumarate + Menaquinol 8 ⇌ Succinate + Menaquinone 8  (cytosol)
   Genes: PDUR_RS21030 or (PDUR_RS21035 and PDUR_RS03850) or (PDUR_RS21025 and PDUR_RS21030)

3. Malate dehydrogenase (menaquinone 8 as acceptor), EC 1.1.99.16
   L-Malate + Menaquinone 8 → Oxaloacetate + Menaquinol 8  (cytosol)
   Genes: PDUR_RS26280

Genes: PDUR_RS21030, PDUR_RS21035, PDUR_RS03850, PDUR_RS21025, PDUR_RS26280